AGORA2 Escherichia coli 3431: Vitamin B12 metabolism
Organism: Escherichia coli 3431
21 reactions and 14 genes.

reaction | equation | compartment | EC | gene rule | PMID
ADCOBASr: adenosylcobinamide amidohydrolase | adenosyl-cobyric acid + 1-Aminopropan-2-ol <=> Adenosyl cobinamide + Water | cytosol | 3.5.1.90 | WP_001307158.1 | -
ADOCBIK: Adenosyl cobinamide kinase | Adenosyl cobinamide + ATP => Adenosyl cobinamide phosphate + ADP + proton | cytosol | 2.7.1.156 | EC3431_RS15080 or (EC3431_RS07365 or WP_000951856.1) | -
ACBIPGT: Adenosyl cobinamide phosphate guanyltransferase | Adenosyl cobinamide phosphate + GTP + proton => Adenosine-GDP-cobinamide + Diphosphate | cytosol | 2.7.1.156 | 670892.3.1742_35.peg | -
ADOCBLS: Adenosylcobalamin 5-phosphate synthase | Adenosine-GDP-cobinamide + N1-(alpha-D-ribosyl)-5,6-dimethylbenzimidazole => Adenosylcobalamin + GMP + proton | cytosol | 3.1.3.73 | 670892.3.1743_37.peg | -
CBLAT: cob(I)alamin adenosyltransferase | ATP + Cob(I)alamin + proton <=> Adenosylcobalamin + triphosphate(5-) | cytosol | 2.5.1.17 | - | -
CBIAT: Cobinamide adenyltransferase | ATP + Cobinamide + proton <=> Adenosyl cobinamide + triphosphate(5-) | cytosol | 2.5.1.17 | EC3431_RS21020 | -
ADOCBIK2: Adenosyl cobinamide kinase (GTP) | Adenosyl cobinamide + GTP => Adenosyl cobinamide phosphate + GDP + proton | cytosol | 2.7.1.156 | EC3431_RS15080 or (WP_000951856.1 or EC3431_RS07365) | -
ADCPS1: adenosylcobinamide-phosphate synthase | adenosyl-cobyric acid + 1-Aminopropan-2-ol + ATP => Adenosyl cobinamide + ADP + proton + hydrogenphosphate | cytosol | 6.3.1.10 | 670892.3.1565.peg | -
ADCPS2: adenosylcobinamide-phosphate synthase | adenosyl-cobyric acid + D-1-Aminopropan-2-ol O-phosphate + ATP => Adenosyl cobinamide phosphate + ADP + proton + hydrogenphosphate | cytosol | 6.3.1.10 | 670892.3.1565.peg | -
CPC4MT: precorrin-4 C11-methyltransferase | S-Adenosyl-L-methionine + cobalt-precorrin 4 => S-Adenosyl-L-homocysteine + cobalt-precorrin 5 + proton | cytosol | 2.1.1.133 | - | -
P1CM: S adenosyl L methionine precorrin 1 C methyltransferase | S-Adenosyl-L-methionine + Precorrin 1 <=> S-Adenosyl-L-homocysteine + dihydrosirohydrochlorin | cytosol | - | EC3431_RS18525 | -
UPP3MT3: S adenosyl L methionine uroporphyrinogen III C methyltransferase | S-Adenosyl-L-methionine + Uroporphyrinogen III <=> S-Adenosyl-L-homocysteine + proton + Precorrin 1 | cytosol | - | EC3431_RS18525 | -
SHCHD2: sirohydrochlorin dehydrogenase (NAD) | dihydrosirohydrochlorin + Nicotinamide adenine dinucleotide => proton + Nicotinamide adenine dinucleotide - reduced + sirohydrochlorin | cytosol | 1.3.1.76, 2.1.1.107 | 670892.3.962_1.peg or 670892.3.962_1.peg | -
SHCHF: sirohydrochlorin ferrochelatase | Fe2+ + sirohydrochlorin => 3 proton + Siroheme | cytosol | 2.1.1.107, 1.3.1.76, 4.99.1.4 | EC3431_RS18525 | -
CPC5MT: precorrin-5 C1-methyltransferase | S-Adenosyl-L-methionine + cobalt-precorrin 5 + Water => Acetaldehyde + S-Adenosyl-L-homocysteine + cobalt-precorrin 6 + proton | cytosol | 2.1.1.- | - | -
CPPPGO2: Oxygen Independent coproporphyrinogen-III oxidase | 2 S-Adenosyl-L-methionine + Coproporphyrinogen III => 2 Carbon dioxide + 2 5-Deoxyadenosine + 2 L-methionine + Protoporphyrinogen IX | cytosol | 1.3.99.22 | EC3431_RS18240 | -
PPPGO3: protoporphyrinogen oxidase (anaerobic) | 3 Fumarate + Protoporphyrinogen IX => Protoporphyrin + 3 Succinate | cytosol | 1.3.3.4 | EC3431_RS18195 | -
CYRDAR: cob(II)yrinic acid a,c-diamide reductase | 2 Cob(II)yrinate a,c diamide + Nicotinamide adenine dinucleotide - reduced => 2 Cob(I)yrinate a,c diamide + proton + Nicotinamide adenine dinucleotide | cytosol | 1.16.8.1 | - | -
CYRDAAT: cob(I)yrinic acid a,c-diamide adenosyltransferase | ATP + Cob(I)yrinate a,c diamide + proton => Adenosyl cobyrinate diamide + triphosphate(5-) | cytosol | 2.5.1.17 | 670892.3.404_31.peg | -
LTHRK: L threonine kinase | ATP + L-threonine => ADP + proton + L-Threonine O-3-phosphate | cytosol | 2.7.1.177 | - | -
RZ5PP: alpha-ribazole 5-phosphate phosphatase | N1-(5-Phospho-alpha-D-ribosyl)-5,6-dimethylbenzimidazole + Water => hydrogenphosphate + N1-(alpha-D-ribosyl)-5,6-dimethylbenzimidazole | cytosol | 3.1.3.- | EC3431_RS10000 | -